Valine, leucine and isoleucine degradation in an organism or community that the file does not name
Subsystem of gapfilled_cpd11416_c0 (C-CoMP-STC/GEM-mit1002), a genome-scale metabolic model of an organism or community that the file does not name. It holds 23 reactions and 19 genes.
The model file names no subsystems; reactions are grouped by the subsystem or pathway that their identifiers have in BiGG, VMH, KEGG or MetaCyc, so a group may be only a fragment of its pathway.

1. (2S,3S)-3-hydroxy-2-methylbutanoyl-CoA:NAD+ oxidoreductase, EC 1.1.1.178, 1.1.1.35
   NAD + 2-methyl-3-hydroxy-butyryl-CoA <=> NADH + H+ + 2-Methylacetoacetyl-CoA  (cytosol)
   Genes: 1681 or 1248 or 555

2. acetyl-CoA:propanoyl-CoA 2-C-acetyltransferase, EC 2.3.1.16, 2.3.1.9
   Acetyl-CoA + Propionyl-CoA <=> CoA + 2-Methylacetoacetyl-CoA  (cytosol)
   Genes: 1682 or 554 or 1247

3. 2-methylpropanoyl-CoA:enzyme N6-(dihydrolipoyl)lysine S-(2-methylpropanoyl)transferase, EC 2.3.1.168
   Dihydrolipoamide + Isobutyryl-CoA <=> CoA + S-(2-Methylpropionyl)-dihydrolipoamide  (cytosol)
   Genes: 1935

4. rxn07431, EC 1.2.4.4
   Lipoamide + 2-Methyl-1-hydroxypropyl-TPP <=> TPP + S-(2-Methylpropionyl)-dihydrolipoamide  (cytosol)
   Genes: 1934 and 1933

5. rxn07434, EC 1.2.4.4
   TPP + H+ + 3MOP => CO2 + 2-Methyl-1-hydroxybutyl-TPP  (cytosol)
   Genes: 1934 and 1933

6. rxn07435, EC 1.2.4.4
   Lipoamide + 2-Methyl-1-hydroxybutyl-TPP <=> TPP + S-(2-Methylbutanoyl)-dihydrolipoamide-E  (cytosol)
   Genes: 1934 and 1933

7. rxn07433, EC 1.2.4.4
   Lipoamide + 3-Methyl-1-hydroxybutyl-TPP <=> TPP + S-(3-Methylbutanoyl)-dihydrolipoamide-E  (cytosol)
   Genes: 1934 and 1933

8. rxn07430, EC 1.2.4.4
   TPP + H+ + 3-Methyl-2-oxobutanoate => CO2 + 2-Methyl-1-hydroxypropyl-TPP  (cytosol)
   Genes: 1934 and 1933

9. rxn07432, EC 1.2.4.4
   TPP + H+ + 4MOP => CO2 + 3-Methyl-1-hydroxybutyl-TPP  (cytosol)
   Genes: 1934 and 1933

10. 3-methylbutanoyl-CoA:enzyme N6-(dihydrolipoyl)lysine S-(3-methylbutanoyl)transferase, EC 2.3.1.168
   Dihydrolipoamide + Isovaleryl-CoA <=> CoA + S-(3-Methylbutanoyl)-dihydrolipoamide-E  (cytosol)
   Genes: 1935

11. (S)-2-methylbutanoyl-CoA:enzyme N6-(dihydrolipoyl)lysine S-(2-methylbutanoyl)transferase, EC 2.3.1.168
   Dihydrolipoamide + 2-Methylbutyryl-CoA <=> CoA + S-(2-Methylbutanoyl)-dihydrolipoamide-E  (cytosol)
   Genes: 1935

12. (S)-3-Hydroxy-3-methylglutaryl-CoA hydro-lyase (trans-3-methylglutaconyl-CoA-forming), EC 4.2.1.18
   HMG-CoA <=> H2O + 3-Methylglutaconyl-CoA  (cytosol)
   Genes: 1603

13. L-Isoleucine:2-oxoglutarate aminotransferase, EC 2.6.1.42
   2-Oxoglutarate + L-Isoleucine <=> L-Glutamate + 3MOP  (cytosol)
   Genes: 359

14. L-Valine:2-oxoglutarate aminotransferase, EC 2.6.1.42, 2.6.1.6
   2-Oxoglutarate + L-Valine <=> L-Glutamate + 3-Methyl-2-oxobutanoate  (cytosol)
   Genes: 359

15. L-Leucine:2-oxoglutarate aminotransferase, EC 2.6.1.42, 2.6.1.6, 2.6.1.67
   2-Oxoglutarate + L-Leucine <=> L-Glutamate + 4MOP  (cytosol)
   Genes: 359

16. L-leucine:NAD+ oxidoreductase(deaminating), EC 1.4.1.9
   H2O + NAD + L-Leucine <=> NADH + NH3 + H+ + 4MOP  (cytosol)
   Genes: 1120

17. L-Valine:NAD+ oxidoreductase(deaminating), EC 1.4.1.-, 1.4.1.23, 1.4.1.9
   H2O + NAD + L-Valine <=> NADH + NH3 + H+ + 3-Methyl-2-oxobutanoate  (cytosol)
   Genes: 1120

18. (S)-3-Hydroxyisobutyryl-CoA hydro-lyase, EC 4.2.1.17
   H2O + Methacrylyl-CoA <=> (S)-3-Hydroxyisobutyryl-CoA  (cytosol)
   Genes: 1273 or 555 or 2174 or 1681 or 1248 or 2481

19. (S)-3-Hydroxyisobutyryl-CoA hydrolase, EC 3.1.2.4
   H2O + (S)-3-Hydroxyisobutyryl-CoA => CoA + H+ + 3-Hydroxyisobutyrate  (cytosol)
   Genes: 1900

20. (2S,3S)-3-Hydroxy-2-methylbutanoyl-CoA hydro-liase, EC 4.2.1.17
   2-methyl-3-hydroxy-butyryl-CoA <=> H2O + Tiglyl-CoA  (cytosol)
   Genes: 1273 or 555 or 2174 or 1681 or 1248 or 2481

21. 3-Methylbutanoyl-CoA:(acceptor) 2,3-oxidoreductase, EC 1.3.8.4, 1.3.99.10, 1.3.99.3
   FADH2 + Dimethylacryloyl-CoA => FAD + H+ + Isovaleryl-CoA  (cytosol)
   Genes: 1605

22. 3-Methylcrotonoyl-CoA:carbon-dioxide ligase (ADP-forming), EC 6.4.1.4
   ATP + H2CO3 + Dimethylacryloyl-CoA => ADP + Phosphate + H+ + 3-Methylglutaconyl-CoA  (cytosol)
   Genes: 1604 or 1602

23. Propanoyl-CoA:carbon-dioxide ligase (ADP-forming), EC 6.4.1.3
   ATP + Propionyl-CoA + H2CO3 => ADP + Phosphate + H+ + D-methylmalonyl-CoA  (cytosol)